Cell wall biosynthesis in Streptococcus infantis SK1076
Subsystem of AGORA2 Streptococcus infantis SK1076, a genome-scale metabolic model of Streptococcus infantis SK1076, version 2.01. It holds 53 reactions and 33 genes.

reaction | equation | compartment | EC | gene rule | PMID
CDPEAS: R07384 | CMP + 2 H+ + Plasmenylethanolamine ⇌ 1-Alkenyl-2-acylglycerol + CDP-ethanolamine(1-) | cytosol | - | HMPREF9967_RS06120 or WP_006150370.1 | -
CDPGLYCGPT: CDP-glycerol polyglycerophosphate glycerophosphotransferase | N-Acetyl-beta-D-mannosaminyl-1,4-N-acetyl-D- glucosaminyldiphosphoundecaprenol + 45 CDPglycerol ⇌ 45 CMP + 45 H+ + Prenol-45n teichoic acid | cytosol | - | - | -
ALAPGPL: D-alanine-polyphosphoribitol ligase | 45 D-alanine + 45 ATP + Prenol-45n teichoic acid → 45 AMP + 45 H2O + 45 Diphosphate + Prenol-45n teichoic acid-alanine substituted | cytosol | - | HMPREF9967_RS09320 and HMPREF9967_RS09340 and (WP_000351968.1 or HMPREF9967_RS09325) and HMPREF9967_RS09330 | -
TECAAE: Teichoic acid D-alanine substituted export | Peptidoglycan polymer (n-1 subunits) + Prenol-45n teichoic acid-alanine substituted ⇌ glycerol teichoic acid (n=45), linked, D-ala substituted + Undecaprenyl phosphate | cytosol | - | - | -
ACGAMT: UDP-N-acetylglucosamine:undecaprenylphosphate N-acetylglucosamine -1-phosphate transferase | UDP-N-acetyl-alpha-D-glucosamine(2-) + Undecaprenyl phosphate → UMP + Undecaprenyl diphospho N-acetyl-glucosamine | cytosol | 2.7.8.33 | - | -
TECA4S: Minor teichoic acid synthesis (n=30) | H2O + 30 UDP-N-acetyl-D-galactosamine(2-) + 30 UDPglucose ⇌ minor teichoic acid (acetylgalactosamine glucose phosphate, n=30) + 30 UDP + 30 UMP | cytosol | - | - | -
PAPPT2: phospho-N-acetylmuramoyl-pentapeptide-transferase (gamma-glutamate) | UDP-N-acetylmuramoyl-L-alanyl-gamma-D-glutamyl-L-lysyl-D-alanyl-D-alanine + Undecaprenyl phosphate → Undecaprenyl-diphospho-N-acetylmuramoyl-L-alanyl-gamma-D-glutamyl-L-lysyl-D-alanyl-D-alanine + UMP | cytosol | 2.7.8.13 | WP_006150370.1 or HMPREF9967_RS06120 | -
UAGPT2: UDP-N-acetylglucosamine-N-acetylmuramyl-(pentapeptide)pyrophosphoryl-undecaprenol N-acetylglucosamine transferase | Undecaprenyl-diphospho-N-acetylmuramoyl-L-alanyl-gamma-D-glutamyl-L-lysyl-D-alanyl-D-alanine + UDP-N-acetyl-alpha-D-glucosamine(2-) → H+ + Undecaprenyl-diphospho-N-acetylmuramoyl-(N-acetylglucosamine)-L-alanyl-gamma-D-glutamyl-L-lysyl-D-alanyl-D-alanine + UDP | cytosol | 2.4.1.227 | HMPREF9967_RS05020 or WP_029689577.1 | -
GLNSP2: glutamine synthetase (uaaGgla) | ATP + Ammonium + Undecaprenyl-diphospho-N-acetylmuramoyl-(N-acetylglucosamine)-L-alanyl-gamma-D-glutamyl-L-lysyl-D-alanyl-D-alanine → ADP + H+ + phosphate + Undecaprenyl-diphospho-N-acetylmuramoyl-(N-acetylglucosamine)-L-alanyl-D-isoglutaminyl-L-lysyl-D-alanyl-D-alanine | cytosol | 6.3.1.2 | HMPREF9967_RS06105 | -
PAPPT3: phospho-N-acetylmuramoyl-pentapeptide-transferase (meso-2,6-diaminopimelate) | Undecaprenyl phosphate + UDP-N-acetylmuramoyl-L-alanyl-D-glutamyl-meso-2,6-diaminopimeloyl-D-alanyl-D-alanine → Undecaprenyl-diphospho-N-acetylmuramoyl-L-alanyl-D-glutamyl-meso-2,6-diaminopimeloyl-D-alanyl-D-alanine + UMP | cytosol | 2.7.8.13 | WP_006150370.1 or HMPREF9967_RS06120 | -
UAGPT3: UDP-N-acetylglucosamine-N-acetylmuramyl-(pentapeptide)pyrophosphoryl-undecaprenol N-acetylglucosamine transferase | UDP-N-acetyl-alpha-D-glucosamine(2-) + Undecaprenyl-diphospho-N-acetylmuramoyl-L-alanyl-D-glutamyl-meso-2,6-diaminopimeloyl-D-alanyl-D-alanine → H+ + Undecaprenyl-diphospho-N-acetylmuramoyl-(N-acetylglucosamine)-L-ala-D-glu-meso-2,6-diaminopimeloyl-D-ala-D-ala + UDP | cytosol | 2.4.1.227 | WP_029689577.1 or HMPREF9967_RS05020 | -
GLNSP3: glutamine synthetase (uaagmda) | ATP + Ammonium + Undecaprenyl-diphospho-N-acetylmuramoyl-(N-acetylglucosamine)-L-ala-D-glu-meso-2,6-diaminopimeloyl-D-ala-D-ala → ADP + H+ + phosphate + Undecaprenyl-diphospho-N-acetylmuramoyl-(N-acetylglucosamine)-L-alanyl-D-glutaminyl-meso-2,6-diaminopimeloyl-D-alanyl-D-alanine | cytosol | 6.3.1.2 | HMPREF9967_RS06105 | -
PEPGLY: Peptidoglycan subunit synthesis | Peptidoglycan polymer (n-1 subunits) + H+ + Undecaprenyl-diphospho-N-acetylmuramoyl-(N-acetylglucosamine)-L-ala-D-glu-meso-2,6-diaminopimeloyl-D-ala-D-ala → Peptidoglycan polymer (n subunits) + CO2 + Undecaprenyl diphosphate | cytosol | - | HMPREF9967_RS09475 or HMPREF9967_RS05625 or HMPREF9967_RS10955 | -
UDCPDP: undecaprenyl-diphosphatase | H2O + Undecaprenyl diphosphate → H+ + phosphate + Undecaprenyl phosphate | cytosol | 3.6.1.27 | WP_029689581.1 or HMPREF9967_RS05655 | -
TECAGE: Teichoic acid glucose substituted export | Peptidoglycan polymer (n-1 subunits) + Prenol-45n teichoic acid-glucose substituted ⇌ glycerol teichoic acid (n=45), linked, glucose substituted + Undecaprenyl phosphate | cytosol | - | - | -
TECAUE: Teichoic acid unsubstituted export | Peptidoglycan polymer (n-1 subunits) + Prenol-45n teichoic acid ⇌ glycerol teichoic acid (n=45), linked, unsubstituted + Undecaprenyl phosphate | cytosol | - | - | -
PGPGT: Polyglycerol-phosphate alpha-glucosyltransferase | Prenol-45n teichoic acid + 45 UDPglucose ⇌ 45 H+ + Prenol-45n teichoic acid-glucose substituted + 45 UDP | cytosol | - | - | -
ETHAAL: Ethanolamine ammonia-lyase | Ethanolamine → Acetaldehyde + Ammonium | cytosol | 4.3.1.7 | WP_006150896.1 or HMPREF9967_RS08800 | -
G1PACT: glucosamine-1-phosphate N-acetyltransferase | Acetyl-CoA + D-Glucosamine 1-phosphate → N-Acetyl-D-glucosamine 1-phosphate + CoA + H+ | cytosol | 2.3.1.157 | 1005705.3.1030_5_4.peg | -
GLNSP1: glutamine synthetase (uaaAgld) | ATP + Ammonium + Undecaprenyl-diphospho-N-acetylmuramoyl-(N-acetylglucosamine)-L-alanyl-D-glutamyl-L-lysyl-D-alanyl-D-alanine → ADP + H+ + phosphate + Undecaprenyl-diphospho-N-acetylmuramoyl-(N-acetylglucosamine)-L-alanyl-D-glutaminyl-L-lysyl-D-alanyl-D-alanine | cytosol | 6.3.1.2 | HMPREF9967_RS06105 | -
HDG3PACT: Hexadecanoyl(palmitoyl)-glycerol-3-phosphate O-acyltransferase | Glycerol 3-phosphate + fa6coa,Iso-C16:0 CoA Isohexadecanoyl-CoA ⇌ 1-hexadecanoyl-sn-glycerol 3-phosphate + CoA | cytosol | - | WP_006151218.1 or (HMPREF9967_RS07010 and HMPREF9967_RS10550) | -
IHDUDPMG: isoheptadecanoyl-UDP-glucosyltransferase (monoglucosyl) | 1,2-Diisoheptadecanoyl-sn-glycerol + UDPglucose ⇌ H+ + Monoglucosyl-1,2 diisoheptadecanoylglycerol + UDP | cytosol | - | - | -
IHDUDPG: isoheptadecanoyl-UDP-glucosyltransferase (diglucosyl) | Monoglucosyl-1,2 diisoheptadecanoylglycerol + UDPglucose ⇌ Diglucosyl-1,2 diisoheptadecanoylglycerol + H+ + UDP | cytosol | - | - | -
TECA1SI17: isoheptadecanoyl-lipoteichoic acid synthesis (n=24), linked, unsubstituted | 24 CDPglycerol + Diglucosyl-1,2 diisoheptadecanoylglycerol ⇌ 24 CMP + 24 H+ + Isoheptadecanoyllipoteichoic acid (n=24), linked, unsubstituted | cytosol | 2.7.8.12 | - | -
TECA2SI17: Isoheptadecanoyl-lipoteichoic acid synthesis n=24 linked glucose substituted | Isoheptadecanoyllipoteichoic acid (n=24), linked, unsubstituted + 24 UDPglucose ⇌ 24 H+ + Isoheptadecanoyllipoteichoic acid (n=24), linked, glucose substituted + 24 UDP | cytosol | - | - | -
TECA3SI17: Isoheptadecanoyl-lipoteichoic acid synthesis n=24 unlinked D-alanine substituted | 24 D-alanine + 24 ATP + Isoheptadecanoyllipoteichoic acid (n=24), linked, unsubstituted → 24 AMP + 24 H2O + Isoheptadecanoyllipoteichoic acid (n=24), linked, D-alanine substituted + 24 Diphosphate | cytosol | - | HMPREF9967_RS09320 | -
TECA5SI17: isoheptadecanoyl-lipoteichoic acid synthesis (n=24), linked, N-acetylglucosamine substituted | Isoheptadecanoyllipoteichoic acid (n=24), linked, unsubstituted + 24 UDP-N-acetyl-alpha-D-glucosamine(2-) ⇌ 24 H+ + Isoheptadecanoyllipoteichoic acid (n=24), linked, N-acetyl-D-glucosamine + 24 UDP | cytosol | 2.7.8.- | - | -
PGAMT: phosphoglucosamine mutase | D-Glucosamine 1-phosphate ⇌ D-Glucosamine 6-phosphate | cytosol | 5.4.2.10 | 1005705.3.561_3.peg | -
SGAT: Stearoyl-glycerol-3-phosphate O-acyltransferase | Glycerol 3-phosphate + Stearoyl-CoA (n-C18:0CoA) → 1-octadecanoyl-sn-glycerol 3-phosphate + CoA | cytosol | - | WP_006151218.1 or (HMPREF9967_RS10550 and HMPREF9967_RS07010) | -
SUDPMGT: Stearoyl-UDP-glucosyltransferase monoglucosyl | 1,2-Diacyl-sn-glycerol (dioctadecanoyl, n-C18:0) + UDPglucose → H+ + Monoglucosyl-1,2 distearoylglycerol + UDP | cytosol | - | - | -
SUDPDGT: Stearoyl-UDP-glucosyltransferase diglucosyl | Monoglucosyl-1,2 distearoylglycerol + UDPglucose → Diglucosyl-1,2 distearoylglycerol + H+ + UDP | cytosol | - | - | -
TECA1S180: stearoyl-lipoteichoic acid synthesis (n=24), linked, unsubstituted | 24 CDPglycerol + Diglucosyl-1,2 distearoylglycerol ⇌ 24 CMP + 24 H+ + Stearoyllipoteichoic acid (n=24), linked, unsubstituted | cytosol | 2.7.8.12 | - | -
TECA2S180: Stearoyl-lipoteichoic acsd synthesis n=24 linked glucose substituted | Stearoyllipoteichoic acid (n=24), linked, unsubstituted + 24 UDPglucose ⇌ 24 H+ + Stearoyllipoteichoic acid (n=24), linked, glucose substituted + 24 UDP | cytosol | - | - | -
TECA3S180: Stearoyl-lipoteichoic acid synthesis n=24 unlinked D-alanine substituted | 24 D-alanine + 24 ATP + Stearoyllipoteichoic acid (n=24), linked, unsubstituted → 24 AMP + 24 H2O + 24 Diphosphate + Stearoyllipoteichoic acid (n=24), linked, D-alanine substituted | cytosol | - | HMPREF9967_RS09320 | -
TECA5S180: stearoyl-lipoteichoic acid synthesis (n=24), linked, N-acetylglucosamine substituted | Stearoyllipoteichoic acid (n=24), linked, unsubstituted + 24 UDP-N-acetyl-alpha-D-glucosamine(2-) ⇌ 24 H+ + Stearoyllipoteichoic acid (n=24), linked, N-acetyl-D-glucosamine + 24 UDP | cytosol | 2.7.8.- | - | -
TDG3PACT: Tetradecanoyl-CoA(myristoyl)-glycerol-3-phosphate O-acyltransferase | Glycerol 3-phosphate + Tetradecanoyl-CoA (n-C14:0CoA) ⇌ 1-tetradecanoyl-sn-glycerol 3-phosphate + CoA | cytosol | - | WP_006151218.1 or (HMPREF9967_RS07010 and HMPREF9967_RS10550) | -
TECA1SAI17: anteisoheptadecanoyl-lipoteichoic acid synthesis (n=24), linked, unsubstituted | 24 CDPglycerol + Diglucosyl-1,2 dianteisoheptadecanoylglycerol ⇌ Anteisoheptadecanoyllipoteichoic acid (n=24), linked, unsubstituted + 24 CMP + 24 H+ | cytosol | 2.7.8.12 | - | -
TECA2SAI17: Anteisoheptadecanoyl-lipoteichoic acid synthesis n=24 linked glucose substituted | Anteisoheptadecanoyllipoteichoic acid (n=24), linked, unsubstituted + 24 UDPglucose ⇌ Anteisoheptadecanoyllipoteichoic acid (n=24), linked, glucose substituted + 24 H+ + 24 UDP | cytosol | - | - | -
TECA3SAI17: Anteisoheptadecanoyl-lipoteichoic acid synthesis n=24 unlinked D-alanine substituted | Anteisoheptadecanoyllipoteichoic acid (n=24), linked, unsubstituted + 24 D-alanine + 24 ATP → Anteisoheptadecanoyllipoteichoic acid (n=24), linked, D-alanine substituted + 24 AMP + 24 H2O + 24 Diphosphate | cytosol | - | HMPREF9967_RS09320 | -
TECA5SAI17: anteisoheptadecanoyl-lipoteichoic acid synthesis (n=24), linked, N-acetylglucosamine substituted | Anteisoheptadecanoyllipoteichoic acid (n=24), linked, unsubstituted + 24 UDP-N-acetyl-alpha-D-glucosamine(2-) ⇌ Anteisoheptadecanoyllipoteichoic acid (n=24), linked, N-acetyl-D-glucosamine + 24 H+ + 24 UDP | cytosol | 2.7.8.- | - | -
TECA3S140: Myristoyl-lipoteichoic acid synthesis n=24 unlinked D-alanine substituted | 24 D-alanine + 24 ATP + Myristoyllipoteichoic acid (n=24), linked, unsubstituted → 24 AMP + 24 H2O + Myristoyllipoteichoic acid (n=24), linked, D-alanine substituted + 24 Diphosphate | cytosol | - | HMPREF9967_RS09320 | -
TECA3S160: Palmitoyl-lipoteichoic acid synthesis n=24 unlinked D-alanine substituted | 24 D-alanine + 24 ATP + Palmitoyllipoteichoic acid (n=24), linked, unsubstituted → 24 AMP + 24 H2O + Palmitoyllipoteichoic acid (n=24), linked, D-alanine substituted + 24 Diphosphate | cytosol | - | HMPREF9967_RS09320 | -
TECA3SAI15: Anteisopentadecanoyl-lipoteichoic acid synthesis n=24 unlinked D-alanine substituted | Anteisopentadecanoyllipoteichoic acid (n=24), linked, unsubstituted + 24 D-alanine + 24 ATP → Anteisopentadecanoyllipoteichoic acid (n=24), linked, D-alanine substituted + 24 AMP + 24 H2O + 24 Diphosphate | cytosol | - | HMPREF9967_RS09320 | -
TECA3SI14: Isotetradecanoyl-lipoteichoic acid synthesis n=24 unlinked D-alanine substituted | 24 D-alanine + 24 ATP + Isotetradecanoyllipoteichoic acid (n=24), linked, unsubstituted → 24 AMP + 24 H2O + Isotetradecanoyllipoteichoic acid (n=24), linked, D-alanine substituted + 24 Diphosphate | cytosol | - | HMPREF9967_RS09320 | -
TECA3SI15: Isopentadecanoyl-lipoteichoic acid synthesis n=24 unlinked D-alanine substituted | 24 D-alanine + 24 ATP + Isopentadecanoyllipoteichoic acid (n=24), linked, unsubstituted → 24 AMP + 24 H2O + Isopentadecanoyllipoteichoic acid (n=24), linked, D-alanine substituted + 24 Diphosphate | cytosol | - | HMPREF9967_RS09320 | -
TECA3SI16: Isohexadecanoyl-lipoteichoic acid synthesis n=24 unlinked D-alanine substituted | 24 D-alanine + 24 ATP + Isohexadecanoyllipoteichoic acid (n=24), linked, unsubstituted → 24 AMP + 24 H2O + Isohexadecanoyllipoteichoic acid (n=24), linked, D-alanine substituted + 24 Diphosphate | cytosol | - | HMPREF9967_RS09320 | -
UAPGR: UDP-N-acetylenolpyruvoylglucosamine reductase | H+ + NADPH + UDP-N-acetyl-3-O-(1-carboxyvinyl)-D-glucosamine → NADP+ + UDP-N-acetylmuramate | cytosol | 1.1.1.158 | WP_006150794.1 or HMPREF9967_RS08160 or WP_006150822.1 | -
UAMAS: UDP-N-acetylmuramoyl-L-alanine synthetase | L-alanine + ATP + UDP-N-acetylmuramate → ADP + H+ + phosphate + UDP-N-acetylmuramoyl-L-alanine | cytosol | 6.3.2.8 | HMPREF9967_RS04795 | -
UAMAGS: UDP-N-acetylmuramoyl-L-alanyl-D-glutamate synthetase | ATP + D-Glutamate + UDP-N-acetylmuramoyl-L-alanine → ADP + H+ + phosphate + UDP-N-acetylmuramoyl-L-alanyl-D-glutamate | cytosol | 6.3.2.9 | HMPREF9967_RS05025 or WP_006150131.1 | -
AMAGLL: UDP-N-acetylmuramoyl-L-alanyl-D-glutamate:L-lysine ligase | ATP + L-lysine + UDP-N-acetylmuramoyl-L-alanyl-D-glutamate ⇌ ADP + H+ + phosphate + UDP-N-acetylmuramoyl-L-alanyl-alpha-D-glutamyl-L-lysine | cytosol | - | WP_006151320.1 or HMPREF9967_RS10975 | -
UAAGDS: UDP-N-acetylmuramoyl-L-alanyl-D-glutamyl-meso-2,6-diaminopimelate synthetase | meso-2,6-Diaminoheptanedioate + ATP + UDP-N-acetylmuramoyl-L-alanyl-D-glutamate → ADP + H+ + phosphate + UDP-N-acetylmuramoyl-L-alanyl-D-gamma-glutamyl-meso-2,6-diaminopimelate | cytosol | 6.3.2.13 | WP_006150157.1 or WP_006150104.1 | -
UGMDDS: UDP-N-acetylmuramoyl-L-alanyl-D-glutamyl-meso-2,6-diaminopimeloyl-D-alanyl-D-alanine synthetase | D-Alanyl-D-alanine + ATP + UDP-N-acetylmuramoyl-L-alanyl-D-gamma-glutamyl-meso-2,6-diaminopimelate → ADP + H+ + phosphate + UDP-N-acetylmuramoyl-L-alanyl-D-glutamyl-meso-2,6-diaminopimeloyl-D-alanyl-D-alanine | cytosol | 6.3.2.15 | - | -
UDCPDPS: Undecaprenyl diphosphate synthase | Farnesyl diphosphate + 8 Isopentenyl diphosphate → 8 Diphosphate + Undecaprenyl diphosphate | cytosol | 2.5.1.31 | HMPREF9967_RS11005 | -